A KEGG organism pathway
Organism: Escherichia coli APEC O1 (APEC) (Prokaryotes > Bacteria > Enterobacteria > Escherichia)
The steps and any description are KEGG's general ones. This genome's genes are matched to them by orthology.

Reactions
L-Aspartate => 4-Phospho-L-aspartate. ATP + L-Aspartate <=> ADP + 4-Phospho-L-aspartate (R00480, EC 2.7.2.4). Catalysed by aspartate kinase: lysC (APECO1_2444); bifunctional aspartokinase / homoserine dehydrogenase 1: thrA (APECO1_1976); bifunctional aspartokinase / homoserine dehydrogenase 2: metL (APECO1_2531).
Sulfate => Adenylyl sulfate. ATP + Sulfate <=> Diphosphate + Adenylyl sulfate (R00529, EC 2.7.7.4). Catalysed by sulfate adenylyltransferase subunit 1: cysN (APECO1_3773); sulfate adenylyltransferase subunit 2: cysD (APECO1_3772).
Pyruvate + L-Aspartate 4-semialdehyde => (2S,4S)-4-Hydroxy-2,3,4,5-tetrahydrodipicolinate. L-Aspartate 4-semialdehyde + Pyruvate <=> (2S,4S)-4-Hydroxy-2,3,4,5-tetrahydrodipicolinate + H2O (R10147, EC 4.3.3.7). Catalysed by 4-hydroxy-tetrahydrodipicolinate synthase: APECO1_1389, APECO1_2993, dapA (APECO1_4079).
(2S,4S)-4-Hydroxy-2,3,4,5-tetrahydrodipicolinate => 2,3,4,5-Tetrahydrodipicolinate. 2,3,4,5-Tetrahydrodipicolinate + NAD+ + H2O <=> (2S,4S)-4-Hydroxy-2,3,4,5-tetrahydrodipicolinate + NADH + H+ (R04198, EC 1.17.1.8). Catalysed by 4-hydroxy-tetrahydrodipicolinate reductase: dapB (APECO1_1951).
(2S,4S)-4-Hydroxy-2,3,4,5-tetrahydrodipicolinate => 2,3,4,5-Tetrahydrodipicolinate. 2,3,4,5-Tetrahydrodipicolinate + NADP+ + H2O <=> (2S,4S)-4-Hydroxy-2,3,4,5-tetrahydrodipicolinate + NADPH + H+ (R04199, EC 1.17.1.8). Catalysed by 4-hydroxy-tetrahydrodipicolinate reductase: dapB.

Other genes on the map
asd (APECO1_3024): aspartate-semialdehyde dehydrogenase Asd [K00133; EC 1.2.1.11]

Compounds on the reference map, across all species
S-Adenosyl-L-methionine; Pyruvate; L-Aspartate; Sulfate; L-Arginine; L-Serine; L-Tyrosine; L-Threonine; Adenylyl sulfate; L-Aspartate 4-semialdehyde; Isonocardicin A; 3-(4-Hydroxyphenyl)pyruvate; Nocardicin E; Nocardicin A; 4-Phospho-L-aspartate; (S)-4-Hydroxymandelate; 4-Hydroxyphenylglyoxylate; 2,3,4,5-Tetrahydrodipicolinate; N-Acetyl-L-2-amino-6-oxopimelate; L-4-Hydroxyphenylglycine; SQ 26180; Nocardicin C; Isonocardicin C; Nocardicin G; (2S,4S)-4-Hydroxy-2,3,4,5-tetrahydrodipicolinate; C20911; C20912; C20913; C20914; C20915; C20916; Tabtoxin; Tabtoxinine-beta-lactam; Isotabtoxin; Tabtoxinine-delta-lactam; N1-Acetyl-tabtoxinine-beta-lactam; Sulfazecin; MM 42842; 3alpha-Hydroxy-3-aminoacylmonobactamic acid

The pathway described above: Monobactam biosynthesis - Escherichia coli APEC O1 (APEC)
KEGG pathway ecv00261
Class: Metabolism > Biosynthesis of other secondary metabolites

Monobactams are beta-lactam antibiotics containing a monocyclic beta-lactam nucleus, which is structurally different from penicillin and cephalosporin core structures with another fused ring. This diagram shows biosynthesis of nocardicin A, a naturally occurring monobactam, via the pentapeptide formed by condensation of L-4-hydroxyphenylglycine (L-pHPG), L-arginine and L-serine. Other naturally occurring monobactams are also shown but the biosynthetic pathway is not yet fully characterized. Sulfazecin and other 3-aminomonobactamic acid derivatives are derived from serine or threonine, and tabtoxinine-beta-lactam is a phytotoxin. Aztreonam, a synthetic monobactam originally isolated as SQ 26,180 from Chromobacterium violaceum, is the first clinically used monobactam.

Related pathways
Alanine, aspartate and glutamate metabolism; Glycine, serine and threonine metabolism; Lysine biosynthesis; Phenylalanine, tyrosine and tryptophan biosynthesis
